AGORA2 Escherichia coli DEC2E: O-glycan degradation
Organism: Escherichia coli DEC2E
5 reactions and 3 genes.

reaction | equation | compartment | EC | gene rule | PMID
GD1b synthase | CMP-N-acetyl-beta-neuraminate(2-) + ganglioside GM1 <=> CMP + GD1b + H+ | cytosol | - | WP_000347214.1 or BD19_RS21670 | -
GD2 synthase | N-Acetyl-D-galactosaminyl-1,4-beta-N-acetylneuraminyl-2,3-alpha-D- galactosyl-1,4-beta-D-glucosylceramide + CMP-N-acetyl-beta-neuraminate(2-) <=> CMP + GD2 + H+ | cytosol | - | WP_000347214.1 or BD19_RS21670 | -
GQ1 synthase | CMP-N-acetyl-beta-neuraminate(2-) + GT1a <=> CMP + GQ1 + H+ | cytosol | - | WP_000347214.1 or BD19_RS21670 | -
GT1b synthase | CMP-N-acetyl-beta-neuraminate(2-) + N-acetylneuraminosyl-D-galactosyl-N-acetyl-D-galactosaminyl-(N-acetylneuraminosyl)-D-galactosyl-D-glucosylceramide dianion <=> CMP + GT1b + H+ | cytosol | - | BD19_RS21670 or WP_000347214.1 | -
Sialidase, Cytosol (Neu2) | GT1b + H2O => N-acetylneuraminate + GD1b | cytosol | - | WP_000871489.1 | -

Genes: WP_000347214.1, BD19_RS21670, WP_000871489.1